Lactobacillus rhamnosus strain Lrh45 (Tjmoutinho/Lactobacillus): Glycerolipid metabolism
Organism: Lacticaseibacillus rhamnosus
3 reactions and 7 genes.
The model file names no subsystems; reactions are grouped by the subsystem or pathway that their identifiers have in BiGG, VMH, KEGG or MetaCyc, so a group may be only a fragment of its pathway.

1. glycerol:NAD+ 2-oxidoreductase, EC 1.1.1.6
   NAD + Glycerol <=> NADH + H+ + Glycerone  (cytosol)
   Genes: 47715_._174_._peg_._2342 or 47715_._174_._peg_._2342

2. ATP:glycerol 3-phosphotransferase, EC 2.7.1.30
   ATP + Glycerol <=> ADP + H+ + Glycerol-3-phosphate  (cytosol)
   Genes: 47715_._174_._peg_._2212 or 47715_._174_._peg_._234 or 47715_._174_._peg_._602 or 47715_._174_._peg_._78

3. Glycerol:NAD+ oxidoreductase, EC 1.1.1.-, 1.1.1.1, 1.1.1.21
   NAD + Glycerol <=> NADH + H+ + D-Glyceraldehyde  (cytosol)
   Genes: 47715_._174_._peg_._247 or 47715_._174_._peg_._2834